One subsystem of Escherichia coli str. K-12 substr. MG1655 (brsynth/rpExtractSink), a genome-scale metabolic model of Escherichia coli K-12: 5 reactions and 3 genes.
The model file names no subsystems; reactions are grouped by the subsystem or pathway that their identifiers have in BiGG, VMH, KEGG or MetaCyc, so a group may be only a fragment of its pathway.

reaction | equation | compartment | EC | gene rule | PMID
R63C1E6E3 | H(+) + NADH + 3-(3-hydroxyphenyl)propanoate + O2 → H2O + NAD(+) + 3-(2,3-dihydroxyphenyl)propanoate | cytoplasm | 1.14.13.127 | MHPA_ECOLI | -
R80882ADF | O2 + 3-(2,3-dihydroxyphenyl)propanoate → H(+) + (2E,4Z)-2-hydroxy-6-oxononadienedioate | cytoplasm | 1.13.11.16 | MHPB_ECOLI | -
R7D6D8E5C | H(+) + NADH + 3-(3-hydroxyphenyl)-(2E)-propenoate + O2 → 3-(2,3-dihydroxyphenyl)-(2E)-propenoate + H2O + NAD(+) | cytoplasm | 1.14.13.127 | MHPA_ECOLI | -
R4DD38B2B | 3-(2,3-dihydroxyphenyl)-(2E)-propenoate + O2 → H(+) + (2E,4Z,7E)-2-hydroxy-6-oxonona-2,4,7-trienedioate | cytoplasm | 1.13.11.16 | MHPB_ECOLI | -
RD7F35508 | 4-hydroxy-2-oxopentanoate → pyruvate + acetaldehyde | cytoplasm | 4.1.2.n4, 4.1.3.39 | HOA_ECOLI | -

Subsystem: seed:Central meta-cleavage pathway of aromatic compound degradation/Hydroxyphenylpropanoate to Dihydroxyphenylpropanoate